One carbon pool by folate in an organism or community that the file does not name
Subsystem of SRR9206191.asm1 (Gibbons-Lab/2021_microbiome_course_data), a genome-scale metabolic model of an organism or community that the file does not name. It holds 3 reactions and 4 genes.
The model file names no subsystems; reactions are grouped by the subsystem or pathway that their identifiers have in BiGG, VMH, KEGG or MetaCyc, so a group may be only a fragment of its pathway.

reaction | equation | compartment | EC | gene rule | PMID
DHFR2i: Dihydrofolate reductase (NAD+) | 7,8-Dihydrofolate + H+ + NADH => NAD+ + 5,6,7,8-Tetrahydrofolate | cytosol | 1.5.1.3 | k141_32_87 | -
GCCb: Glycine cleavage complex | S Aminomethyldihydrolipoylprotein CH6NS2X + 5,6,7,8-Tetrahydrofolate => Dihydrolipolprotein H2S2X + 5,10-Methylenetetrahydrofolate + Ammonium | cytosol | 2.1.2.10 | k141_108_6 or (k141_108_6 and k141_19_4) | -
FGFT_1 | N1-(5-Phospho-D-ribosyl)glycinamide + H2O + 5,10-Methenyltetrahydrofolate => N2-Formyl-N1-(5-phospho-D-ribosyl)glycinamide + 2 H+ + 5,6,7,8-Tetrahydrofolate | cytosol | - | k141_110_59 | -

Genes: k141_32_87, k141_110_59, k141_108_6, k141_19_4